Tyrosine metabolism in Homo sapiens
Subsystem of blankName (saracardoso/Metabolic_Models), a genome-scale metabolic model of Homo sapiens. It holds 53 reactions and 40 genes.

1. MAR04681, EC 4.1.1.28
   H+ + phenylalanine -> CO2 + phenethylamine  (cytosol)
   Genes: DDC
   KEGG R00699; MetaNetX MNXR102650 Closed in the default model.

2. MAR04682, EC 1.4.3.4, 1.4.3.21
   H2O + O2 + phenethylamine -> H+ + H2O2 + NH3 + phenylacetaldehyde  (cytosol)
   Genes: AOC1 or MAOB or AOC3 or AOC2 or MAOA
   KEGG R02613; MetaNetX MNXR102461 Closed in the default model.

3. MAR04683, EC 1.2.1.5, 1.2.1.39
   H2O + NAD+ + phenylacetaldehyde -> 2 H+ + NADH + phenylacetate  (cytosol)
   Genes: ALDH3B1 or ALDH3A1 or ALDH3B2 or ALDH1A3
   Evidence: PMID 15230339
   KEGG R02536; MetaNetX MNXR95743 Closed in the default model.

4. MAR04686, EC 1.2.1.5
   2 H+ + NADPH + phenylacetate -> H2O + NADP+ + phenylacetaldehyde  (cytosol)
   Genes: ALDH3B1 or ALDH3A1 or ALDH3B2 or ALDH1A3
   Evidence: PMID 17379813, 18621017
   KEGG R02537; MetaNetX MNXR95742 Closed in the default model.

5. Formation of Tyraminium (MAR11224)
   H+ + NADPH + O2 + phenethylamine -> H2O + NADP+ + tyramine  (cytosol)
   Evidence: PMID 23683503 Closed in the default model.

6. MAR08535, EC 2.8.2.1
   PAPS + tyramine -> H+ + PAP + tyramine-O-sulfate  (cytosol)
   Genes: SULT1A1 or SULT1A2 or SULT1A4 or SULT1A3
   MetaNetX MNXR104984 Closed in the default model.

7. Formation of Dopamine (MAR11225)
   H+ + NADPH + O2 + tyramine -> dopamine + H2O + NADP+  (cytosol)
   Evidence: PMID 23683503 Closed in the default model.

8. MAR07689, EC 2.8.2.1
   dopamine + PAPS -> dopamine-3-O-sulfate + H+ + PAP  (cytosol)
   Genes: SULT1A1 or SULT1A2 or SULT1A4 or SULT1A3
   MetaNetX MNXR97755

9. Dopamine 4-O-Sulfotransferase (MAR12001), EC 2.8.2.1
   dopamine + PAPS -> H+ + PAP + Dopamine 4-O-Sulphate  (cytosol)
   Genes: SULT1A1 or SULT1A3
   Evidence: PMID 23683503

10. Dopamine 4-O-Glucuronidation (MAR12002), EC 2.4.1.17
   dopamine + UDP-glucuronate -> H+ + UDP + Dopamine-4-O-Glucuronide  (cytosol)
   Genes: (CHPF and CHSY1) or CSGALNACT1 or CSGALNACT2 or CHSY3
   Evidence: PMID 19116261

11. Dopamine 3-O-Glucuronidation (MAR12003), EC 2.4.1.17
   dopamine + UDP-glucuronate -> H+ + UDP + Dopamine-3-O-Glucuronide  (cytosol)
   Genes: (CHPF and CHSY1) or CSGALNACT1 or CSGALNACT2 or CHSY3
   Evidence: PMID 23683503

12. Tyrosinase: Dopamine Oxidation (MAR12004), EC 1.14.18.1
   2 dopamine + O2 -> 2 dopamine-O-quinone + 2 H2O  (cytosol)
   Genes: TYR
   Evidence: PMID 10563835

13. Dopamine-O-Quinone Cysteine Addition (MAR12018)
   cysteine + dopamine-O-quinone -> 5-S-Cysteinyldopamine  (cytosol)
   Evidence: PMID 9952424 Closed in the default model.

14. MAR04702, EC 4.1.1.-
   homogentisate + NADPH + O2 -> CO2 + gentisate aldehyde + H2O + NADP+  (cytosol)
   KEGG R02518; MetaNetX MNXR107561

15. MAR04703, EC 1.2.1.29
   gentisate aldehyde + H2O + NAD+ -> 2,5-dihydroxybenzoate + 2 H+ + NADH  (cytosol)
   Genes: AOX1
   Evidence: PMID 11569919, 16143537
   KEGG R02655; MetaNetX MNXR105348 Closed in the default model.

16. MAR04704, EC 1.2.3.1
   gentisate aldehyde + H2O + O2 -> 2,5-dihydroxybenzoate + H+ + H2O2  (cytosol)
   Genes: AOX1
   Evidence: PMID 11569919, 16143537
   KEGG R02657; MetaNetX MNXR105349

17. MAR07701, EC 1.11.1.-, 1.6.3.1
   H+ + NADPH + O2 -> H2O2 + NADP+  (cytosol)
   Genes: DUOX1 or DUOX2
   Rhea 11261, 11260; KEGG R07172; MetaNetX MNXR100492 Closed in the default model.

18. MAR08094
   noradrenaline + PAPS -> H+ + norepinephrine sulfate + PAP  (cytosol)
   Genes: SULT1A3
   MetaNetX MNXR102016

19. MAR08529, EC 1.4.3.6, 1.4.3.21, 1.4.3.22
   H2O + methylamine + O2 -> formaldehyde + H+ + H2O2 + NH3  (cytosol)
   Genes: AOC1 or AOC3 or AOC2
   KEGG R06154; MetaNetX MNXR101406 Closed in the default model.

20. MAR03935, EC 4.4.1.22
   formaldehyde + GSH <-> hydroxymethylglutathione  (cytosol)
   Genes: HMGCL
   KEGG R06982; MetaNetX MNXR105462, MNXR99239

21. MAR08530, EC 1.1.1.1
   formaldehyde + GSH + NAD+ -> formylglutathione + H+ + NADH  (cytosol)
   Genes: ADHFE1 or ADH6 or ADH1A or ADH7 or ADH1B or ADH5 or ADH4 or ADH1C
   MetaNetX MNXR99238 Closed in the default model.

22. MAR08534, EC 2.8.2.1
   PAPS + triiodothyronine -> 3,5,3-triiodothyronine-4-sulfate + H+ + PAP  (cytosol)
   Genes: SULT1A1 or SULT1A2 or SULT1A4 or SULT1A3
   MetaNetX MNXR104937 Closed in the default model.

23. MAR08537, EC 1.14.16.2
   O2 + tetrahydrobiopterin + tyrosine -> 4alpha-hydroxytetrahydrobiopterin + L-dopa  (cytosol)
   Genes: TH
   KEGG R07212; MetaNetX MNXR104986 Closed in the default model.

24. MAR08542, EC 1.14.18.1
   2 L-dopa + O2 -> 2 H2O + 2 L-dopaquinone  (cytosol)
   Genes: TYR
   Rhea 34288, 34287; KEGG R00045; MetaNetX MNXR104992

25. MAR08541, EC 1.14.18.1
   O2 + 2 tyrosine -> 2 L-dopa  (cytosol)
   Genes: TYR
   KEGG R00031; MetaNetX MNXR104991 Closed in the default model.

26. Methylamine Oxidase (MAR01515), EC 1.4.3.6
   H2O + methylamine + O2 -> formaldehyde + H2O2 + NH4+  (cytosol)
   Genes: AOC1 or AOC3 or AOC2
   Evidence: PMID 11136547, 14715500, 9131641
   Rhea 59421, 59420; MetaNetX MNXR101406

27. Acetylation of Tyrosine (MAR11458), EC 2.3.1.1
   acetyl-CoA + tyrosine -> CoA + H+ + N-Acetyl-Tyrosine  (mitochondria)
   Evidence: PMID 7705801, 2507878, 11005799 Closed in the default model.

28. Alternative Route for Formation of Succinylacetone, from Fumarylacetoacetate (MAR11462)
   fumarylacetoacetate + H+ + NADH -> NAD+ + Succinyl-Acetoacetate  (cytosol)
   Evidence: PMID 270706, 8790725, 12052898, 16448836, 7246125, 8776026

29. Alternative Route for Formation of Succinylacetone, from Succinyl-Acetoacetate (MAR11464)
   H+ + Succinyl-Acetoacetate -> CO2 + Succinylacetone  (cytosol)
   Evidence: PMID 270706, 8790725, 12052898, 16448836, 7246125, 8776026

30. Alternative Route for Formation of Succinylacetone, from Maleylacetoacetate (MAR11463)
   4-maleylacetoacetate + H+ + NADH -> NAD+ + Succinyl-Acetoacetate  (cytosol)
   Evidence: PMID 270706, 8790725, 12052898, 16448836, 7246125, 8776026 Closed in the default model.

31. Formation of Vanilpyruvic Acid from Vanilalanine (MAR11467), EC 2.6.1.2
   3-O-methyldopa + AKG -> glutamate + Vanilpyruvic Acid  (cytosol)
   Genes: GPT2 or GPT Closed in the default model.

32. Formation of Vanil-Lactate (MAR11468)
   H+ + NADH + Vanilpyruvic Acid -> NAD+ + Vanil-Lactate  (cytosol) Closed in the default model.

33. Acetylation of 3-Methoxy-Tyrosine (MAR11470)
   acetyl-CoA + 3-O-methyldopa -> CoA + H+ + N-Acetylvanilalanine  (mitochondria) Closed in the default model.

34. 3, 4-Dihydroxyphenylethanol:NADP+ Reductase (MAR12005), EC 1.1.1.2
   3,4-dihydroxyphenylacetaldehyde + H+ + NADPH -> NADP+ + 3,4-Dihydroxyphenylethanol  (cytosol)
   Genes: AKR1A1
   Evidence: PMID 10797558

35. Gamma-Glutamyltransferase (MAR12014), EC 2.3.2.2
   H2O + 5-S-glutathionyl-L-dopa -> glutamate + 5-S-Cysteinylglycine Dopa  (extracellular)
   Genes: GGT5
   Evidence: PMID 9195564 Closed in the default model.

36. Cysteinylglycine Dipeptidase (MAR12015)
   H2O + 5-S-Cysteinylglycine Dopa -> glycine + 5-S-cysteinyldopa  (extracellular)
   Evidence: PMID 9195564 Closed in the default model.

37. MAR04685, EC 1.2.1.5, 1.2.1.39
   H2O + NAD+ + phenylacetaldehyde -> 2 H+ + NADH + phenylacetate  (mitochondria)
   Genes: ALDH3B1 or ALDH3A1 or ALDH3B2 or ALDH1A3
   Evidence: PMID 15230339
   KEGG R02536; MetaNetX MNXR95743 Closed in the default model.

38. MAR04687, EC 1.2.1.5
   2 H+ + NADPH + phenylacetate -> H2O + NADP+ + phenylacetaldehyde  (mitochondria)
   Genes: ALDH3B1 or ALDH3A1 or ALDH3B2 or ALDH1A3
   Evidence: PMID 17379813, 18621017
   KEGG R02537; MetaNetX MNXR95742 Closed in the default model.

39. MAR06988, EC 1.11.1.8
   2 H+ + H2O2 + 2 iodide -> 2 H2O + iodine  (cytosol)
   Genes: TPO
   KEGG R02810; MetaNetX MNXR104857

40. MAR08543, EC 1.11.1.8
   3-iodo-L-tyrosine + iodine -> 3,5-diiodo-L-tyrosine + H+ + iodide  (cytosol)
   Genes: TPO
   MetaNetX MNXR100792

41. MAR08544, EC 1.11.1.8
   iodine + tyrosine -> 3-iodo-L-tyrosine + H+ + iodide  (cytosol)
   Genes: TPO
   MetaNetX MNXR100795

42. MAR08533, EC 1.14.18.1
   2 2-carboxy-2,3-dihydro-5,6-dihydroxyindole + O2 -> 2 H2O + 2 L-dopachrome  (cytosol)
   Genes: TYR
   MetaNetX MNXR97753 Closed in the default model.

43. MAR09733
   H+ + L-dopachrome -> CO2 + 5,6-dihydroxyindole  (cytosol)
   KEGG R03674; MetaNetX MNXR108330 Closed in the default model.

44. MAR09734, EC 1.14.18.1
   O2 + 2 5,6-dihydroxyindole -> 2 H2O + 2 indole-5,6-quinone  (cytosol)
   Genes: TYR
   Rhea 33516, 33515; KEGG R04884; MetaNetX MNXR109190 Closed in the default model.

45. MAR08540
   5,6-dihydroxyindole-2-carboxylate + O2 + indole-5,6-quinone -> H2O + eumelanin  (cytosol)
   MetaNetX MNXR104987 Closed in the default model.

46. RE3198C (MAR03599)
   H+ + L-dopachrome + NADH -> 2-carboxy-2,3-dihydro-5,6-dihydroxyindole + NAD+  (cytosol)
   Evidence: PMID 11744399
   MetaNetX MNXR103828 Closed in the default model.

47. L-Dopachrome Decarboxylation (MAR12012)
   H+ + L-dopachrome -> CO2 + dopaminochrome  (cytosol)
   Evidence: PMID 23683503 Closed in the default model.

48. 2, 3-Dihydro-1H-Indole-5, 6-Dione Tautomerization (MAR12022)
   2,3-Dihydro-1H-Indole-5,6-Dione <-> dopaminochrome  (cytosol)

49. Tyrosinase: 5, 6-Dihydroxyindole Oxygen Oxidoreductase (MAR12024), EC 1.14.18.1
   2 dopaminochrome + O2 -> 2 H2O + 2 indole-5,6-quinone  (cytosol)
   Genes: TYR
   Evidence: PMID 24548101 Closed in the default model.

50. Leukoaminochrome Autoxidation (MAR12019)
   leukoaminochrome + O2 -> H2O2 + 2,3-Dihydro-1H-Indole-5,6-Dione  (cytosol)
   Evidence: PMID 22966478

51. Dt-Diaphorase: NADP Quinone Oxireductase (MAR12020)
   H+ + NADPH + 2,3-Dihydro-1H-Indole-5,6-Dione -> leukoaminochrome + NADP+  (cytosol)
   Genes: NQO1
   Evidence: PMID 22966478

52. Dt-Diaphorase: NAD Quinone Oxireductase (MAR12021)
   H+ + NADH + 2,3-Dihydro-1H-Indole-5,6-Dione -> leukoaminochrome + NAD+  (cytosol)
   Genes: NQO1
   Evidence: PMID 22966478

53. 2, 3-Dihydro-1H-Indole-5, 6-Dione Glutathione Conjugation (MAR12023), EC 2.5.1.18
   GSH + 2,3-Dihydro-1H-Indole-5,6-Dione -> 4-S-Glutathionyl-5,6-Dihydroxyindoline  (cytosol)
   Genes: GSTM2
   Evidence: PMID 24548101 Closed in the default model.